Vitamin B12 metabolism in Helicobacter pylori CPY3281
Subsystem of AGORA2 Helicobacter pylori CPY3281, a genome-scale metabolic model of Helicobacter pylori CPY3281, version 2.01. It holds 10 reactions and 1 gene.
Reactions are grouped by the subsystem they have in other AGORA2 strains.

reaction | equation | compartment | EC | gene rule | PMID
CBIAT: Cobinamide adenyltransferase | ATP + Cobinamide + proton ⇌ Adenosyl cobinamide + triphosphate(5-) | cytoplasm | 2.5.1.17 | - | -
ADOCBIK: Adenosyl cobinamide kinase | Adenosyl cobinamide + ATP → Adenosyl cobinamide phosphate + ADP + proton | cytoplasm | 2.7.1.156 | - | -
ACBIPGT: Adenosyl cobinamide phosphate guanyltransferase | Adenosyl cobinamide phosphate + GTP + proton → Adenosine-GDP-cobinamide + Diphosphate | cytoplasm | 2.7.1.156 | - | -
ADOCBLS: Adenosylcobalamin 5-phosphate synthase | Adenosine-GDP-cobinamide + N1-(alpha-D-ribosyl)-5,6-dimethylbenzimidazole → Adenosylcobalamin + GMP + proton | cytoplasm | 3.1.3.73 | - | -
CPPPGO2: Oxygen Independent coproporphyrinogen-III oxidase | 2 S-Adenosyl-L-methionine + Coproporphyrinogen III → 2 Carbon dioxide + 2 5-Deoxyadenosine + 2 L-methionine + Protoporphyrinogen IX | cytoplasm | 1.3.99.22 | DV60_RS06380 | -
PPPGO3: protoporphyrinogen oxidase (anaerobic) | 3 Fumarate + Protoporphyrinogen IX → Protoporphyrin + 3 Succinate | cytoplasm | 1.3.3.4 | - | -
RZ5PP: alpha-ribazole 5-phosphate phosphatase | N1-(5-Phospho-alpha-D-ribosyl)-5,6-dimethylbenzimidazole + Water → hydrogenphosphate + N1-(alpha-D-ribosyl)-5,6-dimethylbenzimidazole | cytoplasm | 3.1.3.- | - | -
UPP3MT: uroporphyrinogen methyltransferase | 2 S-Adenosyl-L-methionine + Uroporphyrinogen III → 2 S-Adenosyl-L-homocysteine + dihydrosirohydrochlorin + proton | cytoplasm | 2.1.1.107 | - | -
SHCHD2: sirohydrochlorin dehydrogenase (NAD) | dihydrosirohydrochlorin + Nicotinamide adenine dinucleotide → proton + Nicotinamide adenine dinucleotide - reduced + sirohydrochlorin | cytoplasm | 1.3.1.76, 2.1.1.107 | - | -
SHCHF: sirohydrochlorin ferrochelatase | Fe2+ + sirohydrochlorin → 3 proton + Siroheme | cytoplasm | 2.1.1.107, 1.3.1.76, 4.99.1.4 | - | -